Purine and Pyrimidine Biosynthesis in an organism or community that the file does not name
Subsystem of NparisiiERTm1 (maureencarey/paradigm), a genome-scale metabolic model of an organism or community that the file does not name. It holds 5 reactions and 5 genes.
The model file names no subsystems; reactions are grouped by the subsystem or pathway that their identifiers have in BiGG, VMH, KEGG or MetaCyc, so a group may be only a fragment of its pathway.

- ATP + L-Glutamine + H2O + UTP => ADP + CTP + L-Glutamate + 2 H+ + Phosphate in the cytoplasm. CTP synthase (glutamine) (EC 6.3.4.2), encoded by NEPG_00362-t26_1-p1.
- DATP + GMP => DADP + GDP in the cytoplasm. Guanylate kinase  GMPdATP (EC 2.7.4.8), encoded by NEPG_00836-t26_1-p1.
- Alpha-D-Ribose 5-phosphate + Uracil => H2O + Pseudouridine 5 phosphate C9H11N2O9P in the cytoplasm. YUMP synthetase, encoded by NEPG_00464-t26_1-p1 or NEPG_01605-t26_1-p1 or NEPG_01949-t26_1-p1.
- L-Aspartate + GTP + IMP => N6-(1,2-Dicarboxyethyl)-AMP + GDP + 2 H+ + Phosphate in the cytoplasm. Adenylosuccinate synthase (EC 6.3.4.4), no gene assigned.
- N6-(1,2-Dicarboxyethyl)-AMP <=> AMP + Fumarate in the cytoplasm. Adenylsuccinate lyase (EC 4.3.2.2), no gene assigned.